One subsystem of blankName (bioengtaltech/eciYali5-GEM), a genome-scale metabolic model of Yarrowia lipolytica CLIB122: 12 reactions and 10 genes.

reaction | equation | compartment | EC | gene rule | PMID
dephospho-CoA kinase | ATP + 3'-dephospho-CoA -> ADP + H+_p+1 + CoA | mitochondrion | - | YALI0F09625g | -
acetohydroxy acid isomeroreductase | 2-acetyllactic acid + NADPH + H+_p+1 -> (R)-2,3-dihydroxy-3-methylbutanoate + NADP(+) | mitochondrion | - | YALI0D03135g | -
3-methyl-2-oxobutanoate hydroxymethyltransferase | 5,10-methylenetetrahydrofolate + H2O + 3-methyl-2-oxobutanoate -> 2-dehydropantoate + THF | mitochondrion | - | YALI0B18898g | -
ATP:pantothenate 4'-phosphotransferase | ATP + pantetheine -> H+_p+1 + ADP + pantetheine 4'-phosphate | cytoplasm | - | YALI0D25476g | -
2-dehydropantoate 2-reductase | H+_p+1 + NADPH + 2-dehydropantoate -> NADP(+) + (R)-pantoate | cytoplasm | - | YALI0F20900g | -
pantothenate synthase | ATP + beta-alanine + (R)-pantoate -> H+_p+1 + diphosphate + (R)-pantothenate + AMP | cytoplasm | - | YALI0B06006g | -
pantetheine-phosphate adenylyltransferase | H+_p+1 + ATP + pantetheine 4'-phosphate -> diphosphate + 3'-dephospho-CoA | cytoplasm | - | YALI0D19426g | -
dephospho-CoA kinase | ATP + 3'-dephospho-CoA -> H+_p+1 + ADP + CoA | cytoplasm | - | YALI0F09625g | -
phosphopantothenoylcysteine decarboxylase | H+_p+1 + N-[(R)-4-phosphonopantothenoyl]-L-cysteine -> CO2 + pantetheine 4'-phosphate | cytoplasm | - | YALI0E06413g and YALI0C06281g | -
pantothenate kinase | ATP + (R)-pantothenate -> H+_p+1 + ADP + (R)-4'-phosphopantothenic acid | cytoplasm | - | YALI0D25476g | -
phosphopantothenate-cysteine ligase | CTP + L-cysteine + (R)-4'-phosphopantothenic acid -> H+_p+1 + diphosphate + N-[(R)-4-phosphonopantothenoyl]-L-cysteine + CMP | cytoplasm | - | YALI0C06996g | -
ATP:pantothenate 4'-phosphotransferase | ATP + N-pantothenoylcysteine -> H+_p+1 + ADP + N-[(R)-4-phosphonopantothenoyl]-L-cysteine | cytoplasm | - | YALI0D25476g | -

Genes: YALI0F09625g, YALI0F20900g, YALI0B18898g, YALI0D19426g, YALI0D25476g, YALI0B06006g, YALI0C06996g, YALI0E06413g, YALI0C06281g, YALI0D03135g

Subsystem: Pantothenate and CoA biosynthesis